S96_minglc_871_04-11-2021 (andreas-wagner-uzh/community-assembly-2022): Riboflavin metabolism
Organism: an organism or community that the file does not name
3 reactions.
The model file names no subsystems; reactions are grouped by the subsystem or pathway that their identifiers have in BiGG, VMH, KEGG or MetaCyc, so a group may be only a fragment of its pathway.

reaction | equation | compartment | EC | gene rule | PMID
GTP 7,8-8,9-dihydrolase (pyrophosphate-forming) | 3 H2O + GTP → PPi + for + 25drapp | cytosol | - | - | -
Riboflavin-5-phosphate phosphohydrolase (acid optimum) | H2O + fmn → Phosphate + Riboflavin | cytosol | - | - | -
3,4-Dihydroxy-2-butanone 4-phosphate synthase | ru5p-D → for + db4p | cytosol | - | - | -